Pathway: beta-Alanine metabolism - Xylella fastidiosa Temecula1
KEGG pathway xft00410
Organism: Xylella fastidiosa Temecula1 (Prokaryotes > Bacteria > other Gammaproteobacteria > Xylella)
Derived from the reference map by orthology, which does not show that the pathway is active here.
Class: Metabolism > Metabolism of other amino acids

Reactions
beta-Alanine => Pantothenate. ATP + (R)-Pantoate + beta-Alanine <=> AMP + Diphosphate + Pantothenate (R02473, EC 6.3.2.1). Catalysed by pantoate--beta-alanine ligase: panC (PD_0188).
L-Aspartate => beta-Alanine. L-Aspartate <=> beta-Alanine + CO2 (R00489, EC 4.1.1.11). Catalysed by aspartate 1-decarboxylase: panD (PD_0189).
